L-leucine degradation I in an organism or community that the file does not name
Subsystem of agita_genomic (mishakula-group/Dechloromonas_agitata_GSM), a genome-scale metabolic model of an organism or community that the file does not name. It holds 11 reactions and 12 genes.

1. L-Leucine:2-oxoglutarate aminotransferase, EC 2.6.1.42
   2-Oxoglutarate-c0 + L-Leucine-c0 <-> L-Glutamate-c0 + 4MOP-c0  (cytosol)
   Genes: NZ_KI912532_1_1054905_1054018 or NZ_KI912532_1_3609769_3610662

2. 4-methyl-2-oxopentanoate:NAD+ oxidoreductase (CoA-mehtylpropanoylating), EC 1.2.1.25
   NAD-c0 + CoA-c0 + 4MOP-c0 -> CO2-c0 + NADH-c0 + Isovaleryl-CoA-c0  (cytosol)
   Genes: NZ_KI912532_1_1383552_1382680

3. 3-methylbutanoyl-CoA:(acceptor) 2,3-oxidoreductase, EC 1.3.8.4
   H+-c0 + FAD-c0 + Isovaleryl-CoA-c0 -> FADH2-c0 + Dimethylacryloyl-CoA-c0  (cytosol)
   Genes: NZ_KI912532_1_782043_783200

4. 3-Methylcrotonoyl-CoA:carbon-dioxide ligase (ADP-forming), EC 6.4.1.4
   ATP-c0 + H2CO3-c0 + Dimethylacryloyl-CoA-c0 -> Phosphate-c0 + H+-c0 + ADP-c0 + 3-Methylglutaconyl-CoA-c0  (cytosol)
   Genes: (NZ_KI912532_1_1106074_1107603 or NZ_KI912532_1_789041_790645) and (NZ_KI912532_1_1107628_1109628 or NZ_KI912532_1_1177021_1178373 or NZ_KI912532_1_791449_793437)

5. (S)-3-Hydroxy-3-methylglutaryl-CoA hydro-lyase (trans-3-methylglutaconyl-CoA-forming), EC 4.2.1.18
   HMG-CoA <-> H2O-c0 + 3-Methylglutaconyl-CoA-c0  (cytosol)
   Genes: NZ_KI912532_1_258173_257400 or NZ_KI912532_1_790662_791435

6. L-Valine:2-oxoglutarate aminotransferase, EC 2.6.1.42
   2-Oxoglutarate-c0 + L-Valine-c0 <-> L-Glutamate-c0 + 3-Methyl-2-oxobutanoate-c0  (cytosol)
   Genes: NZ_KI912532_1_1054905_1054018 or NZ_KI912532_1_3609769_3610662

7. 3-methyl-2-oxobutanoate:NAD+ oxidoreductase (CoA-mehtylpropanoylating), EC 1.2.1.25
   NAD-c0 + CoA-c0 + 3-Methyl-2-oxobutanoate-c0 -> CO2-c0 + NADH-c0 + Isobutyryl-CoA-c0  (cytosol)
   Genes: NZ_KI912532_1_1383552_1382680

8. L-Isoleucine:2-oxoglutarate aminotransferase, EC 2.6.1.42
   2-Oxoglutarate-c0 + L-Isoleucine-c0 <-> L-Glutamate-c0 + 3MOP-c0  (cytosol)
   Genes: NZ_KI912532_1_1054905_1054018 or NZ_KI912532_1_3609769_3610662

9. (S)-3-methyl-2-oxopentanoate:NAD+ 2-oxidoreductase (CoA-methylbutanoylating), EC 1.2.1.25
   NAD-c0 + CoA-c0 + 3MOP-c0 -> CO2-c0 + NADH-c0 + 2-Methylbutyryl-CoA-c0  (cytosol)
   Genes: NZ_KI912532_1_1383552_1382680

10. (S)-3-hydroxy-3-methylglutaryl-CoA acetoacetate-lyase (acetyl-CoA-forming), EC 4.1.3.4
   HMG-CoA -> Acetyl-CoA-c0 + Acetoacetate-c0  (cytosol)
   Genes: NZ_KI912532_1_793776_794672

11. 3-hydroxy-3-(4-methylpent-3-en-1-yl)glutaryl-CoA acetate-lyase (7-methyl-3-oxooct-6-enoyl-CoA-forming), EC 4.1.3.4
   3-Hydroxy-3-(4-methylpent-3-en-1-yl)glutaryl-CoA <-> Acetate-c0 + 7-Methyl-3-oxo-6-octenoyl-CoA  (cytosol)
   Genes: NZ_KI912532_1_793776_794672